Cardiolipin Biosynthesis CL(20:5(5Z,8Z,11Z,14Z,17Z)/18:4(6Z,9Z,12Z,15Z)/18:4(6Z,9Z,12Z,15Z)/16:0) (SMP0708005)

Organism: Rattus norvegicus
Category: Metabolite Pathway / Metabolic

Summary
Cardiolipin (CL) is an important component of the inner mitochondrial membrane where it constitutes about 20% of the total lipid composition. It is essential for the optimal function of numerous enzymes that are involved in mitochondrial energy metabolism (Wikipedia). Cardiolipin biosynthesis occurs mainly in the mitochondria, but there also exists an alternative synthesis route for CDP-diacylglycerol that takes place in the endoplasmic reticulum. This second route may supplement this pathway. All membrane-localized enzymes are coloured dark green in the image. First, dihydroxyacetone phosphate (or glycerone phosphate) from glycolysis is used by the cytosolic enzyme glycerol-3-phosphate dehydrogenase [NAD(+)] to synthesize sn-glycerol 3-phosphate. Second, the mitochondrial outer membrane enzyme glycerol-3-phosphate acyltransferase esterifies an acyl-group to the sn-1 position of sn-glycerol 3-phosphate to form 1-acyl-sn-glycerol 3-phosphate (lysophosphatidic acid or LPA). Third, the enzyme 1-acyl-sn-glycerol-3-phosphate acyltransferase converts LPA into phosphatidic acid (PA or 1,2-diacyl-sn-glycerol 3-phosphate) by esterifying an acyl-group to the sn-2 position of the glycerol backbone. PA is then transferred to the inner mitochondrial membrane to continue cardiolipin synthesis. Fourth, magnesium-dependent phosphatidate cytidylyltransferase catalyzes the conversion of PA into CDP-diacylglycerol. Fifth, CDP-diacylglycerol--glycerol-3-phosphate 3-phosphatidyltransferase synthesizes phosphatidylglycerophosphate (PGP). Sixth, phosphatidylglycerophosphatase and protein-tyrosine phosphatase dephosphorylates PGP to form phosphatidylglycerol (PG). Last, cardiolipin synthase catalyzes the synthesis of cardiolipin by transferring a phosphatidyl group from a second CDP-diacylglycerol to PG. It requires a divalent metal cation cofactor.

References
PMID 15057822, PMID 22673903, PMID 15489334, PMID 15632090